GCA_000026225.1 (dienerlab/2026_strain_course): NAD de novo biosynthesis III
Organism: an organism or community that the file does not name
5 reactions and 5 genes.

1. ATP:nicotinamide-nucleotide adenylyltransferase (rxn00105_c0), EC 2.7.7.1
   ATP + Nicotinamide ribonucleotide ⇌ PPi + NAD  (cytosol)
   Genes: CU928158_2_2341 or CU928158_2_4248

2. glycerone phosphate:iminosuccinate alkyltransferase (cyclizing) (rxn02988_c0), EC 2.5.1.72
   Iminoaspartate + Glycerone-phosphate → 2 H2O + Phosphate + Quinolinate  (cytosol)
   Genes: CU928158_2_2242

3. Nicotinate-nucleotide:pyrophosphate phosphoribosyltransferase (carboxylating) (rxn02402_c0), EC 2.4.2.19
   H+ + PRPP + Quinolinate → PPi + CO2 + Nicotinate ribonucleotide  (cytosol)
   Genes: CU928158_2_124

4. ATP:nicotinamide-nucleotide adenylyltransferase (rxn02155_c0), EC 2.7.7.1
   ATP + Nicotinate ribonucleotide ⇌ PPi + Deamido-NAD  (cytosol)
   Genes: CU928158_2_2341 or CU928158_2_4248

5. deamido-NAD+:ammonia ligase (AMP-forming) (rxn00138_c0), EC 6.3.1.5
   NH3 + ATP + Deamido-NAD → PPi + 2 H+ + NAD + AMP  (cytosol)
   Genes: CU928158_2_1239